Model Exported from COBRA Toolbox (hongzhonglu/yeast_GEM_multi_omics_analysis): Terpenoid backbone biosynthesis
Organism: Saccharomyces cerevisiae S288C
35 reactions and 15 genes.

reaction | equation | compartment | EC | gene rule | PMID
CAAX farnesyltransferase | 4-hydroxybenzoate + nonaprenyl diphosphate -> diphosphate + nonaprenyl 4-hydroxybenzoate | cytoplasm | - | RAM1 and RAM2 | -
cis-prenyltransferase step 01 | farnesyl diphosphate + isopentenyl diphosphate -> diphosphate + geranylgeranyl diphosphate | cytoplasm | - | RER2 or SRT1 | -
cis-prenyltransferase step 02 | geranylgeranyl diphosphate + isopentenyl diphosphate -> diphosphate + pentaprenyl diphosphate | cytoplasm | - | RER2 or SRT1 | -
cis-prenyltransferase step 03 | isopentenyl diphosphate + pentaprenyl diphosphate -> diphosphate + hexaprenyl diphosphate | cytoplasm | - | RER2 or SRT1 | -
cis-prenyltransferase step 04 | hexaprenyl diphosphate + isopentenyl diphosphate -> diphosphate + heptaprenyl diphosphate | cytoplasm | - | RER2 or SRT1 | -
cis-prenyltransferase step 05 | heptaprenyl diphosphate + isopentenyl diphosphate -> diphosphate + octaprenyl diphosphate | cytoplasm | - | RER2 or SRT1 | -
cis-prenyltransferase step 06 | isopentenyl diphosphate + octaprenyl diphosphate -> diphosphate + nonaprenyl diphosphate | cytoplasm | - | RER2 or SRT1 | -
cis-prenyltransferase step 07 | isopentenyl diphosphate + nonaprenyl diphosphate -> decaprenyl diphosphate + diphosphate | cytoplasm | - | RER2 or SRT1 | -
cis-prenyltransferase step 08 | decaprenyl diphosphate + isopentenyl diphosphate -> diphosphate + undecaprenyl diphosphate | cytoplasm | - | RER2 or SRT1 | -
cis-prenyltransferase step 09 | isopentenyl diphosphate + undecaprenyl diphosphate -> diphosphate + dodecaprenyl diphosphate | cytoplasm | - | RER2 or SRT1 | -
cis-prenyltransferase step 10 | dodecaprenyl diphosphate + isopentenyl diphosphate -> diphosphate + tridecaprenyl diphosphate | cytoplasm | - | RER2 or SRT1 | -
cis-prenyltransferase step 11 | isopentenyl diphosphate + tridecaprenyl diphosphate -> diphosphate + tetradecaprenyl diphosphate | cytoplasm | - | RER2 or SRT1 | -
cis-prenyltransferase step 12 | isopentenyl diphosphate + tetradecaprenyl diphosphate -> diphosphate + pentadecaprenyl diphosphate | cytoplasm | - | RER2 or SRT1 | -
cis-prenyltransferase step 13 | isopentenyl diphosphate + pentadecaprenyl diphosphate -> diphosphate + hexadecaprenyl diphosphate | cytoplasm | - | RER2 or SRT1 | -
cis-prenyltransferase step 14 | hexadecaprenyl diphosphate + isopentenyl diphosphate <-> diphosphate + heptadecaprenyl diphosphate | cytoplasm | - | RER2 or SRT1 | -
cis-prenyltransferase step 15 | heptadecaprenyl diphosphate + isopentenyl diphosphate <-> diphosphate + octadecaprenyl diphosphate | cytoplasm | - | RER2 or SRT1 | -
cis-prenyltransferase step 16 | isopentenyl diphosphate + octadecaprenyl diphosphate -> diphosphate + nonadecaprenyl diphosphate | cytoplasm | - | RER2 or SRT1 | -
cis-prenyltransferase step 17 | isopentenyl diphosphate + nonadecaprenyl diphosphate -> diphosphate + icosaprenyl diphosphate | cytoplasm | - | RER2 or SRT1 | -
cis-prenyltransferase step 18 | icosaprenyl diphosphate + isopentenyl diphosphate -> diphosphate + henicosaprenyl diphosphate | cytoplasm | - | RER2 or SRT1 | -
cis-prenyltransferase step 19 | henicosaprenyl diphosphate + isopentenyl diphosphate -> diphosphate + docosaprenyl diphosphate | cytoplasm | - | RER2 or SRT1 | -
hydroxymethylglutaryl CoA synthase | acetoacetyl-CoA + acetyl-CoA + H2O -> 3-hydroxy-3-methylglutaryl-CoA + CoA + H+ | cytoplasm | - | ERG13 | -
hydroxymethylglutaryl CoA reductase | 3-hydroxy-3-methylglutaryl-CoA + 2 H+ + 2 NADPH -> (R)-mevalonate + CoA + 2 NADP(+) | cytoplasm | - | HMG2 or HMG1 | -
mevalonate kinase (atp) | (R)-mevalonate + ATP -> (R)-5-phosphomevalonic acid + ADP + H+ | cytoplasm | - | ERG12 | -
phosphomevalonate kinase | (R)-5-phosphomevalonic acid + ATP -> (R)-5-diphosphomevalonic acid + ADP | cytoplasm | - | ERG8 | -
mevalonate pyrophoshate decarboxylase | (R)-5-diphosphomevalonic acid + ATP -> ADP + CO2 + isopentenyl diphosphate + phosphate | cytoplasm | - | MVD1 | -
dimethylallyltranstransferase | isopentenyl diphosphate + prenyl diphosphate(3-) -> diphosphate + geranyl diphosphate | cytoplasm | - | ERG20 | -
geranyltranstransferase | geranyl diphosphate + isopentenyl diphosphate -> farnesyl diphosphate + diphosphate | cytoplasm | - | ERG20 | -
farnesyltranstransferase | farnesyl diphosphate + isopentenyl diphosphate -> geranylgeranyl diphosphate + diphosphate | cytoplasm | - | BTS1 | -
isopentenyl-diphosphate D-isomerase | isopentenyl diphosphate <-> prenyl diphosphate(3-) | cytoplasm | - | IDI1 | -
mevalonate kinase (ctp) | (R)-mevalonate + CTP -> (R)-5-phosphomevalonic acid + CDP + H+ | cytoplasm | - | ERG12 | -
mevalonate kinase (gtp) | (R)-mevalonate + GTP -> (R)-5-phosphomevalonic acid + GDP + H+ | cytoplasm | - | ERG12 | -
mevalonate kinase (UTP) | (R)-mevalonate + UTP -> (R)-5-phosphomevalonic acid + H+ + UDP | cytoplasm | - | ERG12 | -
hydroxymethylglutaryl CoA synthase | acetoacetyl-CoA + acetyl-CoA + H2O -> 3-hydroxy-3-methylglutaryl-CoA + CoA + H+ | cytoplasm | - | ERG13 | -
trans-pentaprenyltranstransferase | isopentenyl diphosphate + pentaprenyl diphosphate -> diphosphate + hexaprenyl diphosphate | cytoplasm | - | COQ1 | -
S-Adenosyl-L-methionine:protein-C-terminal-S-farnesyl-L-cysteine O-methyltransferase | S-adenosyl-L-methionine + Protein C-terminal S-farnesyl-L-cysteine <-> S-adenosyl-L-homocysteine + Protein C-terminal S-farnesyl-L-cysteine methyl ester | cytoplasm | - | STE14 | -